Peptidoglycan biosynthesis in Liquorilactobacillus mali KCTC 3596 = DSM 20444
Subsystem of Lactobacillus mali KCTC 3596 = DSM 20444 (Tjmoutinho/Lactobacillus), a genome-scale metabolic model of Liquorilactobacillus mali KCTC 3596 = DSM 20444. It holds 7 reactions and 7 genes.
The model file names no subsystems; reactions are grouped by the subsystem or pathway that their identifiers have in BiGG, VMH, KEGG or MetaCyc, so a group may be only a fragment of its pathway.

reaction | equation | compartment | EC | gene rule | PMID
rxn02009_c: UDP-N-acetylmuramoyl-L-alanyl-D-glutamate:L-lysine gamma-ligase (ADP-forming) | ATP + L-Lysine + UDP-N-acetylmuramoyl-L-alanyl-D-glutamate <-> ADP + Phosphate + H+ + UDP-N-acetylmuramoyl-L-alanyl-D-glutamyl-L-lysine | cytosol | 6.3.2.7 | 1046596_._4_._peg_._1010 or 1046596_._4_._peg_._2561 | -
rxn03901_c: Undecaprenyl-diphosphate phosphohydrolase | H2O + Bactoprenyl diphosphate -> Phosphate + 2 H+ + Undecaprenylphosphate | cytosol | 3.6.1.27 | 1046596_._4_._peg_._1524 | -
rxn03903_c: UDPMurAc(oyl-L-Ala-D-gamma-Glu-L-Lys-D-Ala-D-Ala):undecaprenyl-phosphate phospho-N-acetylmuramoyl-pentapeptide-transferase | Undecaprenylphosphate + UDPMurAc(oyl-L-Ala-D-gamma-Glu-L-Lys-D-Ala-D-Ala) <-> UMP + MurAc(oyl-L-Ala-D-gamma-Glu-L-Lys-D-Ala-D-Ala)-diphospho- undecaprenol | cytosol | 2.7.8.13 | 1046596_._4_._peg_._913 | -
rxn03904_c: UDP-N-acetylmuramoyl-L-alanyl-gamma-D-glutamyl-meso-2,6-diaminopimeloyl-D-alanyl-D-alanine:undecaprenyl-phosphate phospho-N-acetylmuramoyl-pentapeptide-transferase | Undecaprenylphosphate + UDP-N-acetylmuramoyl-L-alanyl-D-glutamyl-6-carboxy-L-lysyl-D-alanyl- D-alanine <-> UMP + Undecaprenyl-diphospho-N-acetylmuramoyl-L-alanyl-D-glutamyl-meso-2-6-diaminopimeloyl-D-alanyl-D-alanine | cytosol | 2.7.8.13 | 1046596_._4_._peg_._913 | -
rxn03408_c: UDP-N-acetyl-D-glucosamine:undecaprenyl-diphospho-N-acetylmuramoyl-L-alanyl-gamma-D-glutamyl-meso-2,6-diaminopimeloyl-D-alanyl-D-alanine 4-beta-N-acetylglucosaminlytransferase | UDP-N-acetylglucosamine + Undecaprenyl-diphospho-N-acetylmuramoyl-L-alanyl-D-glutamyl-meso-2-6-diaminopimeloyl-D-alanyl-D-alanine <-> UDP + Undecaprenyl-diphospho-N-acetylmuramoyl--N-acetylglucosamine-L-ala-D-glu-meso-2-6-diaminopimeloyl-D-ala-D-ala | cytosol | 2.4.1.227 | 1046596_._4_._peg_._911 | -
rxn03933_c: UDP-N-acetyl-D-glucosamine:N-acetyl-alpha-D-muramyl(oyl-L-Ala-gamma-D-Glu-L-Lys-D-Ala-D-Ala)-diphosphoundecaprenol 4-beta-N-acetylglucosaminlytransferase | UDP-N-acetylglucosamine + MurAc(oyl-L-Ala-D-gamma-Glu-L-Lys-D-Ala-D-Ala)-diphospho- undecaprenol <-> UDP + Undecaprenyl-diphospho-N-acetylmuramoyl-(N-acetylglucosamine)-L-alanyl-gamma-D-glutamyl-L-lysyl-D-alanyl-D-alanine | cytosol | 2.4.1.227 | 1046596_._4_._peg_._911 | -
rxn03407_c: Undecaprenyl-diphospho-N-acetylmuramoyl-(N-acetylglucosamine)-L-alanyl-gamma-D-glutamyl-L-lysyl-D-alanyl-D-alanine:ammonia ligase (ADP-forming) | ATP + NH3 + Undecaprenyl-diphospho-N-acetylmuramoyl-(N-acetylglucosamine)-L-alanyl-gamma-D-glutamyl-L-lysyl-D-alanyl-D-alanine -> ADP + Phosphate + H+ + Undecaprenyl-diphospho-N-acetylmuramoyl-(N-acetylglucosamine)-L-alanyl-D-isoglutaminyl-L-lysyl-D-alanyl-D-alanine | cytosol | 6.3.5.- | 1046596_._4_._peg_._1001 or 1046596_._4_._peg_._2048 | -

Genes: 1046596_._4_._peg_._911, 1046596_._4_._peg_._913, 1046596_._4_._peg_._1010, 1046596_._4_._peg_._2561, 1046596_._4_._peg_._1001, 1046596_._4_._peg_._2048, 1046596_._4_._peg_._1524